AGORA2 Bradyrhizobium yuanmingense CCBAU 35157: Methionine and cysteine metabolism
Organism: Bradyrhizobium yuanmingense CCBAU 35157
22 reactions and 26 genes.

1. homoserine O-trans-acetylase (HSERTA), EC 2.3.1.31
   Acetyl-CoA + L-homoserine <=> O-Acetyl-L-homoserine + Coenzyme A  (cytosol)
   Genes: IC46_RS01390 or IC46_RS00925
   MetaNetX MNXR3046

2. O-acetylhomoserine (thiol)-lyase (AHSERL2), EC 2.5.1.49
   O-Acetyl-L-homoserine + Hydrogen sulfide => Acetate + proton + L-homocysteine  (cytosol)
   Genes: IC46_RS19805 or IC46_RS32735 or IC46_RS23950 or IC46_RS36900 or IC46_RS00030 or IC46_RS23945
   MetaNetX MNXR30666

3. O-Acetyl-L-homoserine acetate-lyase (AHSERL3), EC 2.5.1.49
   O-Acetyl-L-homoserine + Reduced thioredoxin + thiosulfate(2-) <=> Acetate + proton + L-homocysteine + Sulfite + Oxidized thioredoxin  (cytosol)
   Genes: IC46_RS32735 or IC46_RS23950 or IC46_RS36900 or IC46_RS00030 or IC46_RS23945 or IC46_RS19805
   MetaNetX MNXR93985

4. cysteine synthase (Thiosulfate) (CYSS3r), EC 2.5.1.47
   O-Acetyl-L-serine + Reduced thioredoxin + thiosulfate(2-) <=> Acetate + L-cysteine + proton + Sulfite + Oxidized thioredoxin  (cytosol)
   Genes: IC46_RS26905 or IC46_RS28135 or IC46_RS33685
   MetaNetX MNXR82091

5. Cysteine Desulfhydrase (CYSDS), EC 4.4.1.1
   L-cysteine + Water => Hydrogen sulfide + Ammonium + Pyruvate  (cytosol)
   Genes: IC46_RS05130
   MetaNetX MNXR82085

6. cysteine synthase (CYSS), EC 2.5.1.47
   O-Acetyl-L-serine + Hydrogen sulfide => Acetate + L-cysteine + proton  (cytosol)
   Genes: (IC46_RS26905 or IC46_RS28135 or IC46_RS33685) or IC46_RS05090
   MetaNetX MNXR30965

7. O-Acetyl-L-homoserine succinate-lyase (adding cysteine) (METB1), EC 2.5.1.48
   O-Acetyl-L-homoserine + L-cysteine => Acetate + L-cystathionine + proton  (cytosol)
   Genes: IC46_RS35575
   MetaNetX MNXR79604

8. cystathionine b-lyase (CYSTL), EC 4.4.1.8
   L-cystathionine + Water => L-homocysteine + Ammonium + Pyruvate  (cytosol)
   Genes: IC46_RS05130
   MetaNetX MNXR93712

9. Adenosylhomocysteinase (AHC), EC 3.3.1.1
   S-Adenosyl-L-homocysteine + Water <=> Adenosine + L-homocysteine  (cytosol)
   Genes: IC46_RS36045
   MetaNetX MNXR578

10. homocysteine S-methyltransferase (HCYSMT), EC 2.1.1.10
   S-Adenosyl-L-methionine + L-homocysteine => S-Adenosyl-L-homocysteine + proton + L-methionine  (cytosol)
   Genes: IC46_RS10205
   MetaNetX MNXR2929

11. Methyltransferase (5MTHCYST), EC 2.1.1.-
   5 Methyltetrahydropteroyltri L glutamate + S-Adenosyl-L-homocysteine + proton <=> S-Adenosyl-L-methionine + Tetrahydropteroyltri L glutamate  (cytosol)
   Genes: IC46_RS36755 or IC46_RS35135
   MetaNetX MNXR29256

12. Methionine Adenosyltransferase (METAT), EC 2.5.1.6
   ATP + Water + L-methionine => S-Adenosyl-L-methionine + hydrogenphosphate + Diphosphate  (cytosol)
   Genes: IC46_RS36040
   Rhea 21083; KEGG R00177; MetaNetX MNXR101407

13. L-methionine-S-oxide reductase, reversible (METSOXR1r), EC 1.8.4.13, 1.8.4.14
   L-Methionine Sulfoxide + Reduced thioredoxin <=> Water + L-methionine + Oxidized thioredoxin  (cytosol)
   Genes: IC46_RS04100 or IC46_RS19410
   MetaNetX MNXR83306

14. 5-MethyltetrahydrofolateL-homocysteine S-methyltransferase (METSr), EC 2.1.1.13
   5-Methyltetrahydrofolate + L-homocysteine <=> proton + L-methionine + 5,6,7,8-Tetrahydrofolate  (cytosol)
   Genes: IC46_RS02635
   MetaNetX MNXR3495

15. Homocysteine Methyltransferase (HCYSMT2), EC 2.1.1.10
   L-homocysteine + S-Methyl-L-methionine => proton + 2 L-methionine  (cytosol)
   Genes: IC46_RS10205
   MetaNetX MNXR2930

16. 5 methyltetrahydropteroyltriglutamate homocysteine S methyltransferase (MTHPTGHM), EC 2.1.1.14
   5 Methyltetrahydropteroyltri L glutamate + L-homocysteine => L-methionine + Tetrahydropteroyltri L glutamate  (cytosol)
   Genes: IC46_RS35135 or IC46_RS36755
   MetaNetX MNXR7613

17. O-succinylhomoserine lyase reversible (SHSL1r), EC 4.2.99.9
   L-cysteine + O-Succinyl-L-homoserine <=> L-cystathionine + proton + Succinate  (cytosol)
   Genes: IC46_RS35575
   MetaNetX MNXR15065

18. O-succinylhomoserine lyase (H2S), irreversible (SHSL2), EC 4.2.99.9
   Hydrogen sulfide + O-Succinyl-L-homoserine => proton + L-homocysteine + Succinate  (cytosol)
   Genes: IC46_RS19805 or IC46_RS23950 or IC46_RS32735 or IC46_RS23945 or IC46_RS00030 or IC46_RS36900
   MetaNetX MNXR32404

19. homoserine O-succinyltransferase (HSST), EC 2.3.1.46
   L-homoserine + Succinyl-CoA => Coenzyme A + O-Succinyl-L-homoserine  (cytosol)
   Genes: IC46_RS36910
   MetaNetX MNXR3051

20. O-succinylhomoserine lyase (elimination) (SHSL4)
   Water + O-Succinyl-L-homoserine => 2-Oxobutanoate + proton + Ammonium + Succinate  (cytosol)
   Genes: IC46_RS35575

21. RE3009C
   Phosphoadenosine phosphosulfate + Reduced thioredoxin => 2 proton + adenosine 3,5-bismonophosphate(4-) + Sulfite + Oxidized thioredoxin  (cytosol)
   Genes: IC46_RS02950 and IC46_RS02950
   MetaNetX MNXR83571

22. Serine acetyltransferase (EC 2.3.1.30) (SERATi)
   Acetyl-CoA + L-serine => O-Acetyl-L-serine + Coenzyme A  (cytosol)
   Genes: IC46_RS35000 or IC46_RS03495
   MetaNetX MNXR4808

Genes: IC46_RS36755, IC46_RS35135, IC46_RS36045, IC46_RS19805, IC46_RS32735, IC46_RS23950, IC46_RS36900, IC46_RS00030, IC46_RS23945, IC46_RS05130, IC46_RS26905, IC46_RS28135, IC46_RS33685, IC46_RS05090, IC46_RS10205, IC46_RS01390, IC46_RS00925, IC46_RS36910, IC46_RS36040, IC46_RS35575, IC46_RS04100, IC46_RS19410, IC46_RS02635, IC46_RS02950, IC46_RS35000, IC46_RS03495